Vitamin B12 metabolism in Escherichia coli O104 H4 str Ec11 4986
Subsystem of AGORA2 Escherichia coli O104 H4 str Ec11 4986, a genome-scale metabolic model of Escherichia coli O104 H4 str Ec11 4986, version 2.01. It holds 21 reactions and 14 genes.

reaction | equation | compartment | EC | gene rule | PMID
ADCOBASr: adenosylcobinamide amidohydrolase | adenosyl-cobyric acid + 1-Aminopropan-2-ol <-> Adenosyl cobinamide + Water | cytosol | 3.5.1.90 | WP_001386777.1 | -
ADOCBIK: Adenosyl cobinamide kinase | Adenosyl cobinamide + ATP -> Adenosyl cobinamide phosphate + ADP + proton | cytosol | 2.7.1.156 | AK819_RS08905 or (WP_000951795.1 or AK819_RS23050) | -
ACBIPGT: Adenosyl cobinamide phosphate guanyltransferase | Adenosyl cobinamide phosphate + GTP + proton -> Adenosine-GDP-cobinamide + Diphosphate | cytosol | 2.7.1.156 | 1240762.3.1753_35.peg | -
ADOCBLS: Adenosylcobalamin 5-phosphate synthase | Adenosine-GDP-cobinamide + N1-(alpha-D-ribosyl)-5,6-dimethylbenzimidazole -> Adenosylcobalamin + GMP + proton | cytosol | 3.1.3.73 | 1240762.3.1752_37.peg | -
CBLAT: cob(I)alamin adenosyltransferase | ATP + Cob(I)alamin + proton <-> Adenosylcobalamin + triphosphate(5-) | cytosol | 2.5.1.17 | - | -
CBIAT: Cobinamide adenyltransferase | ATP + Cobinamide + proton <-> Adenosyl cobinamide + triphosphate(5-) | cytosol | 2.5.1.17 | AK819_RS04380 | -
ADOCBIK2: Adenosyl cobinamide kinase (GTP) | Adenosyl cobinamide + GTP -> Adenosyl cobinamide phosphate + GDP + proton | cytosol | 2.7.1.156 | AK819_RS08905 or (AK819_RS23050 or WP_000951795.1) | -
ADCPS1: adenosylcobinamide-phosphate synthase | adenosyl-cobyric acid + 1-Aminopropan-2-ol + ATP -> Adenosyl cobinamide + ADP + proton + hydrogenphosphate | cytosol | 6.3.1.10 | 1240762.3.654.peg | -
ADCPS2: adenosylcobinamide-phosphate synthase | adenosyl-cobyric acid + D-1-Aminopropan-2-ol O-phosphate + ATP -> Adenosyl cobinamide phosphate + ADP + proton + hydrogenphosphate | cytosol | 6.3.1.10 | 1240762.3.654.peg | -
CPC4MT: precorrin-4 C11-methyltransferase | S-Adenosyl-L-methionine + cobalt-precorrin 4 -> S-Adenosyl-L-homocysteine + cobalt-precorrin 5 + proton | cytosol | 2.1.1.133 | - | -
P1CM: S adenosyl L methionine precorrin 1 C methyltransferase | S-Adenosyl-L-methionine + Precorrin 1 <-> S-Adenosyl-L-homocysteine + dihydrosirohydrochlorin | cytosol | - | AK819_RS16490 | -
UPP3MT3: S adenosyl L methionine uroporphyrinogen III C methyltransferase | S-Adenosyl-L-methionine + Uroporphyrinogen III <-> S-Adenosyl-L-homocysteine + proton + Precorrin 1 | cytosol | - | AK819_RS16490 | -
SHCHD2: sirohydrochlorin dehydrogenase (NAD) | dihydrosirohydrochlorin + Nicotinamide adenine dinucleotide -> proton + Nicotinamide adenine dinucleotide - reduced + sirohydrochlorin | cytosol | 1.3.1.76, 2.1.1.107 | 1240762.3.3274_1.peg or 1240762.3.3274_1.peg | -
SHCHF: sirohydrochlorin ferrochelatase | Fe2+ + sirohydrochlorin -> 3 proton + Siroheme | cytosol | 2.1.1.107, 1.3.1.76, 4.99.1.4 | AK819_RS16490 | -
CPC5MT: precorrin-5 C1-methyltransferase | S-Adenosyl-L-methionine + cobalt-precorrin 5 + Water -> Acetaldehyde + S-Adenosyl-L-homocysteine + cobalt-precorrin 6 + proton | cytosol | 2.1.1.- | - | -
CPPPGO2: Oxygen Independent coproporphyrinogen-III oxidase | 2 S-Adenosyl-L-methionine + Coproporphyrinogen III -> 2 Carbon dioxide + 2 5-Deoxyadenosine + 2 L-methionine + Protoporphyrinogen IX | cytosol | 1.3.99.22 | AK819_RS19590 | -
PPPGO3: protoporphyrinogen oxidase (anaerobic) | 3 Fumarate + Protoporphyrinogen IX -> Protoporphyrin + 3 Succinate | cytosol | 1.3.3.4 | AK819_RS19525 | -
CYRDAR: cob(II)yrinic acid a,c-diamide reductase | 2 Cob(II)yrinate a,c diamide + Nicotinamide adenine dinucleotide - reduced -> 2 Cob(I)yrinate a,c diamide + proton + Nicotinamide adenine dinucleotide | cytosol | 1.16.8.1 | - | -
CYRDAAT: cob(I)yrinic acid a,c-diamide adenosyltransferase | ATP + Cob(I)yrinate a,c diamide + proton -> Adenosyl cobyrinate diamide + triphosphate(5-) | cytosol | 2.5.1.17 | 1240762.3.862_29.peg | -
LTHRK: L threonine kinase | ATP + L-threonine -> ADP + proton + L-Threonine O-3-phosphate | cytosol | 2.7.1.177 | - | -
RZ5PP: alpha-ribazole 5-phosphate phosphatase | N1-(5-Phospho-alpha-D-ribosyl)-5,6-dimethylbenzimidazole + Water -> hydrogenphosphate + N1-(alpha-D-ribosyl)-5,6-dimethylbenzimidazole | cytosol | 3.1.3.- | AK819_RS25955 | -

Genes: 1240762.3.1753_35.peg, WP_001386777.1, 1240762.3.654.peg, AK819_RS08905, WP_000951795.1, AK819_RS23050, 1240762.3.1752_37.peg, AK819_RS04380, AK819_RS19590, 1240762.3.862_29.peg, AK819_RS16490, AK819_RS19525, AK819_RS25955, 1240762.3.3274_1.peg